Pyrimidine metabolism in Desulfovibrio desulfuricans ND132
Subsystem of Path2Models BMID000000140396, a genome-scale metabolic model of Desulfovibrio desulfuricans ND132. It holds 65 reactions and 74 genes.
The model assigns no subsystems; reactions are grouped by the KEGG pathway of their KEGG reaction, so a group may be only a fragment of its pathway. Arrows are two-way because the pipeline did not curate directions.

- UDP + ADP ⇌ ATP + UMP(2-) in the intracellular. ATP:UMP phosphotransferase (EC 2.7.4.14, 2.7.4.22, 2.7.4.25, 2.7.4.4), encoded by DND132_0010 or DND132_2659 or MetaCyc_GH21_10_MONOMER or MetaCyc_GH21_1510_MONOMER or MetaCyc_GH21_2705_MONOMER.
- uracil + 5-phosphoribosyl diphosphate ⇌ diphosphate(3-) + UMP(2-) in the intracellular. UMP:diphosphate phospho-alpha-D-ribosyltransferase (EC 2.4.2.9), encoded by DND132_1702 or DND132_3325 or MetaCyc_GH21_1743_MONOMER or MetaCyc_GH21_3385_MONOMER.
- orotate + 5-phosphoribosyl diphosphate ⇌ diphosphate(3-) + orotidine 5'-phosphate(3-) in the intracellular. Orotidine-5'-phosphate:diphosphate phospho-alpha-D-ribosyl-transferase (EC 2.4.2.10), encoded by DND132_2793 or MetaCyc_GH21_2847_MONOMER.
- H(+) + orotidine 5'-phosphate(3-) ⇌ CO(2) + UMP(2-) in the intracellular. orotidine-5'-phosphate carboxy-lyase (UMP-forming) (EC 4.1.1.23), encoded by DND132_3352 or MetaCyc_GH21_3412_MONOMER.
- 2 H(+) + H2O + N-carbamoyl-beta-alaninate ⇌ CO(2) + beta-alanine zwitterion + NH4(+) in the intracellular. N-Carbamoyl-beta-alanine amidohydrolase (EC 3.5.1.6), encoded by MetaCyc_GH21_1074_MONOMER.
- 2 H(+) + CTP(3-) + ADP + phosphate ⇌ UTP (3-) + NH4(+) + ATP in the intracellular. UTP:ammonia ligase (ADP-forming) (EC 6.3.4.2), encoded by DND132_0547.
- H(+) + H2O + cytidine ⇌ NH4(+) + uridine in the intracellular. Cytidine aminohydrolase (EC 3.5.4.5), encoded by DND132_2356 or MetaCyc_GH21_2400_MONOMER.
- H(+) + H2O + dCMP(2-) ⇌ NH4(+) + dUMP in the intracellular. dCMP aminohydrolase (EC 3.5.4.12, 3.5.4.14), encoded by DND132_1676.
- H(+) + (6R)-5,10-methylenetetrahydrofolate + dUMP + NADPH ⇌ dTMP + NADP(+) + (6S)-5,6,7,8-tetrahydrofolate in the intracellular. 5,10-methylenetetrahydrofolate,NADPH:dUMP C-methyltransferase (EC 2.1.1.148), encoded by DND132_3470 or MetaCyc_GH21_3534_MONOMER.
- dTDP + ADP ⇌ dTMP + ATP in the intracellular. ATP:dTMP phosphotransferase (EC 2.7.4.12, 2.7.4.9), encoded by DND132_0348 or MetaCyc_GH21_358_MONOMER.
- H2O + dTMP ⇌ thymidine + phosphate in the intracellular. Thymidylate 5'-phosphohydrolase (EC 3.1.3.35, 3.1.3.5), encoded by DND132_0350 or DND132_2932.
- thymidine + phosphate ⇌ thymine + 2-deoxy-alpha-D-ribose 1-phosphate(2-) in the intracellular. thymidine:phosphate deoxy-alpha-D-ribosyltransferase (EC 2.4.2.2, 2.4.2.4), encoded by DND132_2354 or MetaCyc_GH21_2398_MONOMER.
- 2'-deoxyuridine + phosphate ⇌ uracil + 2-deoxy-alpha-D-ribose 1-phosphate(2-) in the intracellular. deoxyuridine:orthophosphate 2-deoxy-D-ribosyltransferase (EC 2.4.2.1, 2.4.2.2, 2.4.2.23, 2.4.2.4), encoded by DND132_0129 or DND132_2354.
- H(+) + H2O + cytosine ⇌ NH4(+) + uracil in the intracellular. Cytosine aminohydrolase (EC 3.5.4.1), no gene assigned.
- H(+) + H2O + 2'-deoxycytidine ⇌ NH4(+) + 2'-deoxyuridine in the intracellular. Deoxycytidine aminohydrolase (EC 3.5.4.14, 3.5.4.5), encoded by DND132_2356.
- H(+) + H2O + dCTP(3-) ⇌ NH4(+) + dUTP(3-) in the intracellular. dCTP aminohydrolase (EC 3.5.4.13, 3.5.4.14), no gene assigned.
- thioredoxin disulfide + H2O + dUTP(3-) ⇌ UTP (3-) + thioredoxin in the intracellular. 2'-Deoxyuridine 5'-triphosphate:oxydized-thioredoxin 2'-oxidoreductase (EC 1.17.4.2), encoded by DND132_1225 or DND132_3269.
- thioredoxin + UDP ⇌ thioredoxin disulfide + H2O + dUDP in the intracellular. 2'-Deoxyuridine 5'-diphosphate:oxidized-thioredoxin 2'-oxidoreductase (EC 1.17.4.1), encoded by DND132_2615 or MetaCyc_GH21_2661_MONOMER.
- H(+) + ATP + dUDP ⇌ dUTP(3-) + ADP in the intracellular. ATP:dUDP phosphotransferase (EC 2.7.4.6), encoded by DND132_0503 or MetaCyc_GH21_518_MONOMER.
- H2O + dUTP(3-) ⇌ H(+) + diphosphate(3-) + dUMP in the intracellular. dUTP nucleotidohydrolase (EC 3.6.1.19, 3.6.1.23), encoded by DND132_0491 or DND132_1861 or MetaCyc_GH21_506_MONOMER.
- dUDP + ADP ⇌ dUMP + ATP in the intracellular. ATP:dUMP phosphotransferase (EC 2.7.4.14, 2.7.4.22, 2.7.4.25, 2.7.4.4, 2.7.4.9, 2.7.4.-), encoded by DND132_0348.
- (6R)-5,10-methylenetetrahydrofolate + dUMP ⇌ dTMP + dihydrofolate(2-) in the intracellular. 5,10-Methylenetetrahydrofolate:dUMP C-methyltransferase (EC 2.1.1.45), no gene assigned.
- H(+) + dTMP + ADP ⇌ ATP + thymidine in the intracellular. ATP:thymidine 5'-phosphotransferase (EC 2.7.1.21), no gene assigned.
- diphosphate(3-) + A 3'-phosphopolynucleotide ⇌ UTP (3-) + A 3'-phosphopolynucleotide in the intracellular. UTP:RNA uridylyltransferase (EC 2.7.7.48, 2.7.7.52, 2.7.7.6), encoded by DND132_0654 or DND132_3394 or DND132_3395 or DND132_3426.
- UDP + A 3'-phosphopolynucleotide ⇌ A 3'-phosphopolynucleotide + phosphate in the intracellular. polyribonucleotide:phosphate uridylyltransferase (EC 2.7.7.8), encoded by DND132_0040.
- A 3'-phosphopolynucleotide + CTP(3-) ⇌ diphosphate(3-) + A 3'-phosphopolynucleotide in the intracellular. CTP:RNA cytidylyltransferase (DNA-directed) (EC 2.7.7.48, 2.7.7.6), encoded by DND132_0654 or DND132_3394 or DND132_3395 or DND132_3426.
- CDP + A 3'-phosphopolynucleotide ⇌ A 3'-phosphopolynucleotide + phosphate in the intracellular. polyribonucleotide:phosphate cytidylyltransferase (EC 2.7.7.8), encoded by DND132_0040.
- diphosphate(3-) + DNA ⇌ dCTP(3-) + DNA in the intracellular. Deoxycytidine triphosphate:DNA deoxynucleotidyltransferase (DNA-directed) (EC 2.7.7.7), encoded by DND132_0579 or DND132_1070 or DND132_1146 or DND132_1688 or DND132_2044 or DND132_2283 or DND132_2765.
- thioredoxin + CTP(3-) ⇌ thioredoxin disulfide + H2O + dCTP(3-) in the intracellular. 2'-Deoxyuridine 5'-triphosphate:oxydized-thioredoxin 2'-oxidoreductase (EC 1.17.4.2), encoded by DND132_1225 or DND132_3269.
- H(+) + ATP + dCDP ⇌ dCTP(3-) + ADP in the intracellular. ATP:dCDP phosphotransferase (EC 2.7.4.6), encoded by DND132_0503 or MetaCyc_GH21_518_MONOMER.
- H(+) + thioredoxin disulfide + NADPH ⇌ thioredoxin + NADP(+) in the intracellular. NADPH:oxidized-thioredoxin oxidoreductase (EC 1.6.4.5, 1.8.1.9), encoded by DND132_0265 or DND132_0681 or DND132_1556 or MetaCyc_GH21_275_MONOMER.
- H(+) + thymine + NADPH ⇌ NADP(+) + 5,6-dihydrothymine in the intracellular. 5,6-Dihydrothymine:NADP+ oxidoreductase (EC 1.3.1.2), no gene assigned.
- H2O + 5,6-dihydrothymine ⇌ H(+) + 3-ureido-isobutyrate in the intracellular. 5,6-Dihydrothymine amidohydrolase (EC 3.5.2.2), encoded by DND132_1345 or MetaCyc_GH21_1380_MONOMER or MetaCyc_GH21_2585_MONOMER.
- H(+) + uracil + NADPH ⇌ NADP(+) + 5,6-dihydrouracil in the intracellular. 5,6-Dihydrouracil:NADP+ oxidoreductase (EC 1.3.1.1, 1.3.1.2), no gene assigned.
- H2O + 5,6-dihydrouracil ⇌ H(+) + N-carbamoyl-beta-alaninate in the intracellular. 5,6-Dihydrouracil amidohydrolase (EC 3.5.2.2), encoded by DND132_1345 or MetaCyc_GH21_1380_MONOMER or MetaCyc_GH21_2585_MONOMER.
- thioredoxin + CDP ⇌ thioredoxin disulfide + H2O + dCDP in the intracellular. 2'-Deoxycytidine diphosphate:oxidized-thioredoxin 2'-oxidoreductase (EC 1.17.4.1), encoded by DND132_2615 or MetaCyc_GH21_2661_MONOMER.
- dCDP + ADP ⇌ dCMP(2-) + ATP in the intracellular. ATP:dCMP phosphotransferase (EC 2.7.4.14, 2.7.4.25, 2.7.4.-), encoded by DND132_2659 or MetaCyc_GH21_2705_MONOMER.
- H2O + dCMP(2-) ⇌ 2'-deoxycytidine + phosphate in the intracellular. 2'-Deoxycytidine 5'-monophosphate phosphohydrolase (EC 3.1.3.-, 3.1.3.5), encoded by DND132_0350 or DND132_2932.
- H2O + dCDP ⇌ H(+) + dCMP(2-) + phosphate in the intracellular. dCDP nucleotidohydrolase (EC 3.6.1.12, 3.6.1.15, 3.6.1.19, 3.6.1.6, 3.6.1.9), encoded by DND132_2659.
- diphosphate(3-) + DNA ⇌ dTTP(3-) + DNA in the intracellular. deoxythymidine triphosphate:DNA deoxynucleotidyltransferase (DNA-directed) (EC 2.7.7.7), encoded by DND132_0579 or DND132_1070 or DND132_1146 or DND132_1688 or DND132_2044 or DND132_2283 or DND132_2765.
- H(+) + dTDP + ATP ⇌ dTTP(3-) + ADP in the intracellular. ATP:dTDP phosphotransferase (EC 2.7.4.6), encoded by DND132_0503 or MetaCyc_GH21_518_MONOMER.
- H(+) + diphosphate(3-) + UMP(2-) ⇌ UTP (3-) + H2O in the intracellular. Uridine triphosphate pyrophosphohydrolase (EC 3.1.3.31, 3.1.4.1, 3.6.1.19, 3.6.1.23, 3.6.1.8, 3.6.1.9), encoded by DND132_0109 or DND132_1861.
- H(+) + UDP + ATP ⇌ UTP (3-) + ADP in the intracellular. ATP:UDP phosphotransferase (EC 2.7.4.6), encoded by DND132_0503 or MetaCyc_GH21_518_MONOMER.
- 2 H(+) + CTP(3-) + ADP + L-glutamate + phosphate ⇌ UTP (3-) + H2O + ATP + L-glutamine zwitterion in the intracellular. UTP:L-glutamine amido-ligase (ADP-forming) (EC 6.3.4.2), encoded by DND132_0547 or MetaCyc_GH21_563_MONOMER.
- H2O + 2 ATP + L-glutamine zwitterion + bicarbonate ⇌ 2 H(+) + carbamoyl phosphate(2-) + 2 ADP + L-glutamate + phosphate in the intracellular. hydrogen-carbonate:L-glutamine amido-ligase (ADP-forming, carbamate-phosphorylating) (EC 6.3.5.5), encoded by DND132_0936 or DND132_2441 or DND132_3376 or MetaCyc_GH21_427_MONOMER or MetaCyc_GH21_965_MONOMER or MetaCyc_GH21_3436_MONOMER.
- H(+) + N-carbamoyl-L-aspartate(2-) + phosphate ⇌ carbamoyl phosphate(2-) + L-aspartate(1-) in the intracellular. carbamoyl-phosphate:L-aspartate carbamoyltransferase (EC 2.1.3.2), encoded by DND132_2447 or MetaCyc_GH21_2492_MONOMER.
- H(+) + H(+) + UDP + phosphate ⇌ UTP (3-) + H2O in the intracellular. UTP phosphohydrolase (EC 3.1.3.31, 3.1.3.8, 3.6.1.15, 3.6.1.28, 3.6.1.3, 3.6.1.39, 3.6.1.5, 3.6.1.6, 3.6.1.9, 3.6.3.44, 3.6.4.1, 3.6.4.12, 3.6.4.13, 3.6.4.2, 3.6.4.8, 3.6.4.9), no gene assigned.
- H2O + CTP(3-) ⇌ H(+) + diphosphate(3-) + CMP in the intracellular. CTP diphosphohydrolase (diphosphate-forming) (EC 3.6.1.-, 3.6.1.19, 3.6.1.8), encoded by DND132_0109.
- uridine + phosphate ⇌ uracil + alpha-D-ribose 1-phosphate(2-) in the intracellular. Uridine:phosphate alpha-D-ribosyltransferase (EC 2.4.2.2, 2.4.2.3), no gene assigned.
- H2O + UMP(2-) ⇌ uridine + phosphate in the intracellular. Uridine 5'-monophosphate phosphohydrolase (EC 3.1.3.1, 3.1.3.2, 3.1.3.25, 3.1.3.31, 3.1.3.5, 3.1.4.16), encoded by DND132_0350 or DND132_2932.
- H(+) + uridine + GTP ⇌ H(+) + GDP(2-) + UMP(2-) in the intracellular. GTP:uridine 5'-phosphotransferase (EC 2.7.1.48), no gene assigned.
- H(+) + cytidine + GTP ⇌ H(+) + GDP(2-) + CMP in the intracellular. GTP:cytidine 5'-phosphotransferase (EC 2.7.1.-, 2.7.1.48), no gene assigned.
- H2O + UDP-D-glucose(2-) ⇌ 2 H(+) + UMP(2-) + alpha-D-glucose 1-phosphate(2-) in the intracellular. UDP-glucose glucophosphohydrolase (EC 3.6.1.45, 3.6.1.8, 3.6.1.9), encoded by DND132_0109.
- UDP + H2O ⇌ H(+) + UMP(2-) + phosphate in the intracellular. UDP phosphohydrolase (EC 3.1.3.31, 3.6.1.15, 3.6.1.22, 3.6.1.42, 3.6.1.5, 3.6.1.6, 3.6.1.9, 3.6.4.9), no gene assigned.
- H(+) + ADP + UMP(2-) ⇌ uridine + ATP in the intracellular. ATP:uridine 5'-phosphotransferase (EC 2.7.1.48), no gene assigned.
- orotate + succinate(2-) ⇌ (S)-dihydroorotate + fumarate(2-) in the intracellular. (S)-dihydroorotate:fumarate oxidoreductase (EC 1.3.98.1), encoded by DND132_0926 or DND132_2790 or MetaCyc_GH21_955_MONOMER or MetaCyc_GH21_2844_MONOMER.
- H2O + (S)-dihydroorotate ⇌ H(+) + N-carbamoyl-L-aspartate(2-) in the intracellular. (S)-dihydroorotate amidohydrolase (EC 3.5.2.3), encoded by DND132_2448 or DND132_2794 or MetaCyc_GH21_2493_MONOMER.
- orotate + a quinol ⇌ a quinone + (S)-dihydroorotate in the intracellular. (S)-dihydroorotate:quinone oxidoreductase (EC 1.3.5.2), encoded by DND132_0926 or DND132_2790.
- H(+) + NADH(2-) + orotate ⇌ (S)-dihydroorotate + NAD(+) in the intracellular. (S)-dihydroorotate:NAD+ oxidoreductase (EC 1.3.1.14, 1.3.3.2, 1.3.99.11), encoded by DND132_0926 or DND132_2790 or MetaCyc_GH21_955_MONOMER or MetaCyc_GH21_956_MONOMER or MetaCyc_GH21_2844_MONOMER or MetaCyc_GH21_2845_MONOMER.
- H2O + CMP ⇌ cytidine + phosphate in the intracellular. Cytidine-5'-monophosphate phosphohydrolase (EC 3.1.3.1, 3.1.3.2, 3.1.3.5), encoded by DND132_0350 or DND132_2932.
- H(+) + CMP + ADP ⇌ ATP + cytidine in the intracellular. ATP:cytidine 5'-phosphotransferase (EC 2.7.1.-, 2.7.1.48, 2.7.1.76), no gene assigned.
- H(+) + CDP + ATP ⇌ CTP(3-) + ADP in the intracellular. ATP:CDP phosphotransferase (EC 2.7.4.3, 2.7.4.6), encoded by DND132_0503 or MetaCyc_GH21_518_MONOMER.
- H2O + CTP(3-) ⇌ H(+) + CDP + phosphate in the intracellular. CTP phosphohydrolase (EC 3.1.3.2, 3.1.3.8, 3.1.4.16, 3.1.4.37, 3.6.1.15, 3.6.1.28, 3.6.1.3, 3.6.1.5, 3.6.1.6, 3.6.1.9, 3.6.3.44, 3.6.4.1, 3.6.4.12, 3.6.4.13, 3.6.4.2, 3.6.4.8, 3.6.4.9), no gene assigned.
- CDP + ADP ⇌ ATP + CMP in the intracellular. ATP:CMP phosphotransferase (EC 2.7.4.14, 2.7.4.25, 2.7.4.3), encoded by DND132_2659 or MetaCyc_GH21_2705_MONOMER.
- H2O + CDP ⇌ H(+) + CMP + phosphate in the intracellular. CDP phosphohydrolase (EC 3.1.3.2, 3.1.3.31, 3.1.4.16, 3.1.4.37, 3.6.1.15, 3.6.1.5, 3.6.1.6, 3.6.1.9, 3.6.4.9), no gene assigned.